Purine metabolism in an organism or community that the file does not name
Subsystem of TBhypo2152 (celawson87/reverseEcology), a genome-scale metabolic model of an organism or community that the file does not name. It holds 20 reactions and 13 genes.
The model file names no subsystems; reactions are grouped by the subsystem or pathway that their identifiers have in BiGG, VMH, KEGG or MetaCyc, so a group may be only a fragment of its pathway.

1. 10-Formyltetrahydrofolate:5'-phosphoribosyl-5-amino-4- (rxn03137_c), EC 2.1.2.3
   10-Formyltetrahydrofolate + AICAR <-> Tetrahydrofolate + FAICAR  (cytosol)
   Genes: TBhypo2152_CDS_375 and TBhypo2152_CDS_375

2. IMP 1,2-hydrolase (decyclizing) (rxn00832_c), EC 2.1.2.3, 3.5.4.10
   H2O + IMP <-> FAICAR  (cytosol)
   Genes: TBhypo2152_CDS_375 and TBhypo2152_CDS_375

3. GMP:pyrophosphate phosphoribosyltransferase (rxn00915_c), EC 2.4.2.22, 2.4.2.7, 2.4.2.8
   PRPP + Guanine -> PPi + GMP  (cytosol)
   Genes: TBhypo2152_CDS_830

4. ATP:(d)GMP phosphotransferase (rxn00239_c), EC 2.7.4.8
   ATP + GMP <-> ADP + GDP  (cytosol)
   Genes: TBhypo2152_CDS_539

5. ATP:GTP 3'-pyrophosphotransferase (rxn00303_c), EC 2.7.6.5
   ATP + GTP <-> AMP + Guanosine 5'-triphosphate,3'-diphosphate  (cytosol)
   Genes: TBhypo2152_CDS_11

6. ATP:AMP phosphotransferase (rxn01127_c), EC 2.7.4.11, 2.7.4.3
   ATP + dAMP <-> ADP + dADP  (cytosol)
   Genes: TBhypo2152_CDS_675

7. ATP:nucleoside-diphosphate phosphatransferase (rxn00839_c), EC 2.7.4.6
   ATP + dADP <-> ADP + dATP  (cytosol)
   Genes: TBhypo2152_CDS_793

8. ATP:adenosine 5'-phosphotransferase (rxn00134_c), EC 2.7.1.20, 2.7.1.74
   ATP + Adenosine <-> ADP + AMP  (cytosol)
   Genes: TBhypo2152_CDS_495

9. IMP:pyrophosphate phosphoribosyltransferase (rxn00836_c), EC 2.4.2.8
   PRPP + HYXN -> PPi + IMP  (cytosol)
   Genes: TBhypo2152_CDS_830

10. IMP:NAD+ oxidoreductase (rxn00834_c), EC 1.1.1.205
   H2O + NAD + IMP <-> NADH + H+ + XMP  (cytosol)
   Genes: TBhypo2152_CDS_422

11. Xanthosine-5'-phosphate:L-glutamine amido-ligase (AMP-forming) (rxn00917_c), EC 6.3.5.2
   H2O + ATP + L-Glutamine + XMP -> PPi + AMP + L-Glutamate + H+ + GMP  (cytosol)
   Genes: TBhypo2152_CDS_470

12. ATP:nucleoside-diphosphate phosphatransferase (rxn00515_c), EC 2.7.4.6
   ATP + IDP <-> ADP + ITP  (cytosol)
   Genes: TBhypo2152_CDS_793

13. ATP:AMP phosphotransferase (rxn00097_c), EC 2.7.4.3
   ATP + AMP <-> 2 ADP  (cytosol)
   Genes: TBhypo2152_CDS_675

14. 1-(5-Phospho-D-ribosyl)-5-amino-4-imidazolecarboxylate carboxy-lyase (rxn02938_c), EC 4.1.1.21
   H+ + 5'-Phosphoribosyl-4-carboxy-5-aminoimidazole -> CO2 + AIR  (cytosol)
   Genes: TBhypo2152_CDS_187 or TBhypo2152_CDS_186

15. AMP:pyrophosphate phosphoribosyltransferase (rxn00139_c), EC 2.4.2.7, 2.4.2.8
   PRPP + Adenine -> PPi + AMP  (cytosol)
   Genes: TBhypo2152_CDS_423

16. ATP:(d)GMP phosphotransferase (rxn01509_c), EC 2.7.4.12, 2.7.4.8
   ATP + dGMP <-> ADP + dGDP  (cytosol)
   Genes: TBhypo2152_CDS_539

17. ATP:nucleoside-diphosphate phosphatransferase (rxn01353_c), EC 2.7.4.6
   ATP + dGDP <-> ADP + dGTP  (cytosol)
   Genes: TBhypo2152_CDS_793

18. dGTP triphosphohydrolase (rxn01352_c), EC 3.1.5.1
   H2O + dGTP <-> H+ + Deoxyguanosine + Triphosphate  (cytosol)
   Genes: TBhypo2152_CDS_402

19. XMP:pyrophosphate phosphoribosyltransferase (rxn01544_c), EC 2.4.2.22, 2.4.2.8
   PRPP + XAN -> PPi + XMP  (cytosol)
   Genes: TBhypo2152_CDS_830

20. ATP:nucleoside-diphosphate phosphatransferase (rxn00237_c), EC 2.7.4.6
   ATP + GDP <-> ADP + GTP  (cytosol)
   Genes: TBhypo2152_CDS_793